A KEGG organism pathway
Organism: Streptococcus sp. KHUD_013
Genes are placed on KEGG's reference pathway by orthology. The organism may not use every step.
Only part of this genome's gene assignments is listed here.

[Reactions]
(R)-Mevalonate => (R)-5-Phosphomevalonate. ATP + (R)-Mevalonate <=> ADP + (R)-5-Phosphomevalonate (R02245, EC 2.7.1.36). Catalysed by mevalonate kinase: mvk (ACOXXR_01165).

Name of this pathway: Terpenoid backbone biosynthesis - Streptococcus sp. KHUD_013
KEGG pathway stkk00900
Class: Metabolism > Metabolism of terpenoids and polyketides
